metacyc:pyrimidine deoxyribonucleotides biosynthesis from CTP in Pseudomonas putida KT2440
Subsystem of Pseudomonas putida KT2440 merged with RP_model_1_4 (brsynth/rptools), a genome-scale metabolic model of Pseudomonas putida KT2440. It holds 4 reactions and 4 genes.

reaction | equation | compartment | EC | gene rule | PMID
R16AA0DCC | dCTP + ADP <=> ATP + dCDP | cytoplasm | 2.7.4.6 | NDK_PSEPK | -
R1CA49BF6 | dTDP + ADP <=> dTMP + ATP | cytoplasm | 2.7.4.12, 2.7.4.13, 2.7.4.9 | Q88HJ3_PSEPK | -
R47B0699A | dTDP + ATP <=> dTTP + ADP | cytoplasm | 2.7.4.6 | NDK_PSEPK | -
R7F408F74 | H(+) + CDP + thioredoxin => thioredoxin disulfide + H2O + dCDP | cytoplasm | 1.17.4.1 | Q88NM8_PSEPK and Q88NN0_PSEPK | -